AGORA2 Streptococcus pneumoniae GA07228: Hyaluronan metabolism
Organism: Streptococcus pneumoniae GA07228
3 reactions.

1. beta-glucuronidase, hyaluronan degradation (GLCAASE8e), EC 3.2.1.31
   H2O + hyaluronan -> D-glucuronate + hyaluronan degradation product 1  (extracellular space)

2. beta-N-acetylhexosaminidase, hyaluronan degradation (NACHEX27e), EC 3.2.1.52
   H2O + hyaluronan degradation product 1 -> N-acetyl-D-glucosamine + hyaluronan biosynthesis, precursor 1  (extracellular space)

3. beta-glucuronidase, hyaluronan degradation (GLCAASE9e), EC 3.2.1.31
   2 H2O + hyaluronan biosynthesis, precursor 1 -> N-acetyl-D-glucosamine + D-glucuronate  (extracellular space)